bin19.fa_assembly.RAST.mdl (vicru93/Community-scale-metabolic-modelling-in-AD): Galactose metabolism
Organism: an organism or community that the file does not name
18 reactions and 15 genes.
The model file names no subsystems; reactions are grouped by the subsystem or pathway that their identifiers have in BiGG, VMH, KEGG or MetaCyc, so a group may be only a fragment of its pathway.

- UTP + D-Tagatose 6-phosphate => UDP + H+ + D-Tagatose 1,6-biphosphate in the cytosol. UTP:D-Tagatose 6-phosphate 1-phosphotransferase (EC 2.7.1.11), encoded by bin19.fa_assembly.RAST.CDS.1108 and bin19.fa_assembly.RAST.CDS.1019 and bin19.fa_assembly.RAST.CDS.1108_mRNA and bin19.fa_assembly.RAST.CDS.1019_mRNA.
- ATP + D-Tagatose 6-phosphate <=> ADP + H+ + D-Tagatose 1,6-biphosphate in the cytosol. ATP:D-tagatose-6-phosphate 1-phosphotransferase (EC 2.7.1.11, 2.7.1.56, 2.7.1.144), encoded by bin19.fa_assembly.RAST.CDS.1108 and bin19.fa_assembly.RAST.CDS.1019 and bin19.fa_assembly.RAST.CDS.1108_mRNA and bin19.fa_assembly.RAST.CDS.1019_mRNA.
- ITP + D-Tagatose 6-phosphate <=> H+ + IDP + D-Tagatose 1,6-biphosphate in the cytosol. ITP:D-Tagatose 6-phosphate 1-phosphotransferase (EC 2.7.1.11), encoded by bin19.fa_assembly.RAST.CDS.1108 and bin19.fa_assembly.RAST.CDS.1019 and bin19.fa_assembly.RAST.CDS.1108_mRNA and bin19.fa_assembly.RAST.CDS.1019_mRNA.
- H2O + Galactinol <=> Galactose + L-Inositol in the cytosol. 3-O-alpha-D-Galactosyl-1D-myo-inositol galactohydrolase (EC 3.2.1.22), encoded by bin19.fa_assembly.RAST.CDS.2246 and bin19.fa_assembly.RAST.CDS.2246_mRNA.
- H2O + Epimelibiose <=> Galactose + D-Mannose in the cytosol. Epimelibiose galactohydrolase (EC 3.2.1.22), encoded by bin19.fa_assembly.RAST.CDS.2246 and bin19.fa_assembly.RAST.CDS.2246_mRNA.
- H2O + Melibiose <=> D-Glucose + Galactose in the cytosol. melibiose galactohydrolase (EC 3.2.1.22), encoded by bin19.fa_assembly.RAST.CDS.2246 and bin19.fa_assembly.RAST.CDS.2246_mRNA.
- H2O + Galactosylglycerol <=> Glycerol + Galactose in the cytosol. Galactosylglycerol galactohydrolase (EC 3.2.1.22), encoded by bin19.fa_assembly.RAST.CDS.2246 and bin19.fa_assembly.RAST.CDS.2246_mRNA.
- ATP + Galactose => ADP + H+ + D-Galactose 1-phosphate in the cytosol. ATP:D-galactose 1-phosphotransferase (EC 2.7.1.6), encoded by bin19.fa_assembly.RAST.CDS.3016 and bin19.fa_assembly.RAST.CDS.3016_mRNA.
- ATP + alpha-D-Galactose <=> ADP + H+ + D-Galactose 1-phosphate in the cytosol. ATP:D-galactose 1-phosphotransferase (EC 2.7.1.6), encoded by bin19.fa_assembly.RAST.CDS.3016 and bin19.fa_assembly.RAST.CDS.3016_mRNA.
- H2O + Melibiitol <=> Galactose + Sorbitol in the cytosol. Melibiitol galactohydrolase (EC 3.2.1.22), encoded by bin19.fa_assembly.RAST.CDS.2246 and bin19.fa_assembly.RAST.CDS.2246_mRNA.
- Galactose <=> alpha-D-Galactose in the cytosol. D-galactose 1-epimerase, encoded by bin19.fa_assembly.RAST.CDS.2994_mRNA and bin19.fa_assembly.RAST.CDS.2994.
- H2O + LACT <=> Galactose + ALPHA-D-GLUCOSE in the cytosol. Lactose galactohydrolase (EC 3.2.1.23, 3.2.1.108), encoded by bin19.fa_assembly.RAST.CDS.2247.
- CTP + D-Tagatose 6-phosphate => H+ + CDP + D-Tagatose 1,6-biphosphate in the cytosol. CTP:D-Tagatose 6-phosphate 1-phosphotransferase (EC 2.7.1.11), encoded by bin19.fa_assembly.RAST.CDS.1108 and bin19.fa_assembly.RAST.CDS.1019 and bin19.fa_assembly.RAST.CDS.1108_mRNA and bin19.fa_assembly.RAST.CDS.1019_mRNA.
- UDP-glucose <=> UDP-galactose in the cytosol. UDPglucose 4-epimerase (EC 5.1.3.2), encoded by bin19.fa_assembly.RAST.CDS.931_mRNA and bin19.fa_assembly.RAST.CDS.931.
- H2O + N-Acetyl-D-galactosamine 6-phosphate <=> Acetate + D-Galactosamine 6-phosphate in the cytosol. N-Acetyl-D-galactosamine 6-phosphate amidohydrolase (EC 3.5.1.25), encoded by bin19.fa_assembly.RAST.CDS.1300 and bin19.fa_assembly.RAST.CDS.1300_mRNA.
- H2O + Stachyose => Galactose + Melitose in the cytosol. a-galactosidase (stachyose) (EC 3.2.1.22), encoded by bin19.fa_assembly.RAST.CDS.2246 and bin19.fa_assembly.RAST.CDS.2246_mRNA.
- H2O + Melitose => Sucrose + Galactose in the cytosol. Raffinose galactohydrolase (EC 3.2.1.22), encoded by bin19.fa_assembly.RAST.CDS.2246 and bin19.fa_assembly.RAST.CDS.2246_mRNA.
- H2O + Manninotriose => Galactose + Melibiose in the cytosol. rxn03838 (EC 3.2.1.22), encoded by bin19.fa_assembly.RAST.CDS.2246 and bin19.fa_assembly.RAST.CDS.2246_mRNA.